Pathway: Metabolic pathways - Strix uralensis (Ural owl) (part 6 of 10)
KEGG pathway sura01100
Organism: Strix uralensis (Ural owl) (Eukaryotes > Animals > Birds > Strigiformes)
Projected from a reference pathway through KEGG orthologs, so not all of it need apply to this organism.
Only part of this genome's gene assignments is listed here.

Further reactions
- Ubiquinone + NADH + H+ => Ubiquinol + NAD+. Ubiquinone + NADH + H+ + 4 H+ <=> Ubiquinol + NAD+ + 4 H+ (R11945, EC 7.1.1.2). Catalysed by NADH dehydrogenase (ubiquinone) Fe-S protein 1: NDUFS1 (141945207); NADH dehydrogenase (ubiquinone) Fe-S protein 2: NDUFS2 (141936485); NADH dehydrogenase (ubiquinone) Fe-S protein 3: NDUFS3 (141943081); NADH dehydrogenase (ubiquinone) Fe-S protein 8: NDUFS8 (141950456); NADH dehydrogenase (ubiquinone) flavoprotein 1: NDUFV1 (141950438); NADH dehydrogenase (ubiquinone) flavoprotein 2: NDUFV2 (141947357).
- Ubiquinone + Succinate <=> Ubiquinol + Fumarate (R13223, EC 1.3.5.1). Catalysed by succinate dehydrogenase (ubiquinone) flavoprotein subunit: SDHA; succinate dehydrogenase (ubiquinone) iron-sulfur subunit: SDHB.
- D-Ribose 5-phosphate <=> 5-Phospho-alpha-D-ribose 1-diphosphate. ATP + D-Ribose 5-phosphate <=> AMP + 5-Phospho-alpha-D-ribose 1-diphosphate (R01049, EC 2.7.6.1). Catalysed by ribose-phosphate pyrophosphokinase: PRPS2 (141939318), PRPS1 (141949411).
- (Glc)3 (GlcNAc)2 (Man)9 (PP-Dol)1 + Protein asparagine <=> Dolichyl diphosphate + (Glc)3 (GlcNAc)2 (Man)9 (Asn)1. Protein asparagine + G00008 <=> Dolichyl diphosphate + G00009 (R05976, EC 2.4.99.18). Catalysed by dolichyl-diphosphooligosaccharide---protein glycosyltransferase subunit 4: OST4 (141940392); dolichyl-diphosphooligosaccharide---protein glycosyltransferase: STT3A (141935073), STT3B (141939998); dolichyl-diphosphooligosaccharide---protein glycosyltransferase subunit 1 (ribophorin I): RPN1 (141947773); dolichyl-diphosphooligosaccharide---protein glycosyltransferase subunit 2 (ribophorin II): RPN2 (141951652); dolichyl-diphosphooligosaccharide---protein glycosyltransferase subunit DAD1/OST2: DAD1 (141953602); dolichyl-diphosphooligosaccharide---protein glycosyltransferase subunit DDOST/WBP1: DDOST (141953986).
- ADP + Orthophosphate <=> ATP + H2O. ATP + H2O <=> ADP + Orthophosphate (R00086, EC 3.6.1.15, 3.6.1.5). Catalysed by apyrase: ENTPD3 (141939870), ENTPD1 (141945993), 141952911, 141952943, ENTPD8 (141952980); nucleoside-triphosphatase: NTPCR (141941069).
- Malonyl-[acyl-carrier protein] + Hexadecanoyl-[acp] <=> 3-Oxostearoyl-[acp]. Hexadecanoyl-[acp] + Malonyl-[acyl-carrier protein] <=> 3-Oxostearoyl-[acp] + Acyl-carrier protein + CO2 (R07762, EC 2.3.1.179, 2.3.1.199). Catalysed by 3-oxoacyl-[acyl-carrier-protein] synthase II: OXSM; elongation of very long chain fatty acids protein 6: ELOVL6 (141942861).
- Octanoyl-[acp] <=> Octanoic acid. Octanoyl-[acp] + H2O <=> Acyl-carrier protein + Octanoic acid (R08157, EC 3.1.2.21). Catalysed by medium-chain acyl-[acyl-carrier-protein] hydrolase: OLAH.
- Decanoyl-[acp] <=> Decanoic acid. Decanoyl-[acp] + H2O <=> Acyl-carrier protein + Decanoic acid (R08158, EC 3.1.2.21). Catalysed by medium-chain acyl-[acyl-carrier-protein] hydrolase: OLAH.
- Tetradecanoyl-[acp] <=> Tetradecanoic acid. Tetradecanoyl-[acp] + H2O <=> Acyl-carrier protein + Tetradecanoic acid (R08159, EC 3.1.2.14). Catalysed by fatty acid synthase, animal type: FASN.
- Hexadecanoyl-[acp] <=> Hexadecanoic acid. Hexadecanoyl-[acp] + H2O <=> Acyl-carrier protein + Hexadecanoic acid (R01706, EC 2.3.1.85). Catalysed by fatty acid synthase, animal type: FASN.
- Hexadecanoic acid <=> Palmitoyl-CoA. Palmitoyl-CoA + H2O <=> CoA + Hexadecanoic acid (R01274, EC 3.1.2.2, 3.1.2.22). Catalysed by palmitoyl-protein thioesterase: PPT1 (141954799); acyl-coenzyme A thioesterase 7: ACOT7 (141953951).
- Links Retinyl palmitate and Hexadecanoic acid + Retinol. Retinyl palmitate + H2O <=> Retinol + Hexadecanoic acid (R02368, EC 3.1.1.-). Catalysed by patatin-like phospholipase domain-containing protein 4: PNPLA4 (141939330).
- Retinol <=> Retinal. Retinol + NAD+ <=> Retinal + NADH + H+ (R02124, EC 1.1.1.1, 1.1.1.105). Catalysed by S-(hydroxymethyl)glutathione dehydrogenase / alcohol dehydrogenase: 141942806; alcohol dehydrogenase 1/7: 141942153; dehydrogenase/reductase SDR family member 7C: DHRS7C (141952030).
- Retinal <=> beta-Carotene. beta-Carotene + Oxygen <=> 2 Retinal (R00032, EC 1.13.11.63). Catalysed by beta-carotene 15,15'-dioxygenase: BCO1 (141948605).
- Retinal <=> Retinoate. Retinal + NAD+ + H2O <=> Retinoate + NADH + H+ (R02123, EC 1.2.1.36). Catalysed by retinal dehydrogenase: ALDH1A1 (141938066), ALDH1A2 (141948262), ALDH1A3 (141948359).
- Retinoate <=> all-trans-4-Hydroxyretinoic acid. Retinoate + [Reduced NADPH---hemoprotein reductase] + Oxygen <=> all-trans-4-Hydroxyretinoic acid + [Oxidized NADPH---hemoprotein reductase] + H2O (R08392, EC 1.14.14.1, 1.14.14.-). Catalysed by cytochrome P450 family 3 subfamily A: 141950780; cytochrome P450 family 26 subfamily A: CYP26A1 (141945643); cytochrome P450 family 26 subfamily B: CYP26B1 (141942354); cytochrome P450 family 26 subfamily C: CYP26C1 (141945644).
- Retinal <=> Retinoate. Retinal + Oxygen + H2O <=> Retinoate + Hydrogen peroxide (R02125, EC 1.2.3.1). Catalysed by aldehyde oxidase: AOX1 (141945155).
- Links Retinyl ester and 11-cis-Retinol. Retinyl ester + H2O <=> 11-cis-Retinol + Fatty acid (R08388, EC 3.1.1.64). Catalysed by retinoid isomerohydrolase / lutein isomerase: RPE65 (141946282).
- 11-cis-Retinol <=> 11-cis-Retinyl palmitate. Palmitoylphosphatidylcholine + 11-cis-Retinol <=> 11-cis-Retinyl palmitate + 2-Acyl-sn-glycero-3-phosphocholine (R08389, EC 2.3.1.135). Catalysed by phosphatidylcholine-retinol O-acyltransferase: LRAT (141942736).
- Retinol <=> Retinal. Retinol + NADP+ <=> Retinal + NADPH + H+ (R08379, EC 1.1.1.300, 1.1.1.-). Catalysed by short-chain dehydrogenase/reductase 3: DHRS3 (141953959); retinol dehydrogenase 8: 141946546; retinol dehydrogenase 10: RDH10 (141949381).
- Links Retinol and Retinyl ester. Phosphatidylcholine + Retinol <=> 2-Acyl-sn-glycero-3-phosphocholine + Retinyl ester (R08387, EC 2.3.1.135). Catalysed by phosphatidylcholine-retinol O-acyltransferase: LRAT.
- CoA <=> Acyl-carrier protein. CoA + Apo-[acyl-carrier protein] <=> Adenosine 3',5'-bisphosphate + Acyl-carrier protein (R01625, EC 2.7.8.-). Catalysed by 4'-phosphopantetheinyl transferase: AASDHPPT (141939770).
- Pantetheine 4'-phosphate <=> Dephospho-CoA. Dephospho-CoA + H2O <=> Pantetheine 4'-phosphate + AMP (R03036, EC 3.6.1.9). Catalysed by ectonucleotide pyrophosphatase/phosphodiesterase family member 1/3: ENPP3 (141940861), ENPP1 (141940862).
- Acetyl-CoA <=> Malonyl-CoA. Malonyl-CoA <=> Acetyl-CoA + CO2 (R00233, EC 4.1.1.9). Catalysed by malonyl-CoA decarboxylase: MLYCD (141948732).
- Malonyl-CoA <=> Very-long-chain 3-oxoacyl-CoA. Very-long-chain acyl-CoA + Malonyl-CoA <=> Very-long-chain 3-oxoacyl-CoA + CO2 + CoA (R10825, EC 2.3.1.199). Catalysed by elongation of very long chain fatty acids protein 6: ELOVL6; elongation of very long chain fatty acids protein 5: ELOVL5 (141940597); elongation of very long chain fatty acids protein 4: ELOVL4 (141940665); elongation of very long chain fatty acids protein 7: ELOVL7 (141938102).
- Acetoacetyl-CoA <=> Acetoacetate. Succinyl-CoA + Acetoacetate <=> Succinate + Acetoacetyl-CoA (R00410, EC 2.8.3.5). Catalysed by 3-oxoacid CoA-transferase: OXCT1 (141937477).
- Acetoacetyl-CoA <=> Acetoacetate. ATP + Acetoacetate + CoA <=> AMP + Diphosphate + Acetoacetyl-CoA (R01357, EC 6.2.1.16). Catalysed by acetoacetyl-CoA synthetase: AACS (141951303).
- Cholesterol <=> Cholesterol sulfate. Cholesterol + Sulfate <=> Cholesterol sulfate + H2O (R08941, EC 3.1.6.2). Catalysed by steryl-sulfatase: STS (141939332).
- Episterol <=> 5,7,24(28)-Ergostatrienol. Episterol + 2 Ferrocytochrome b5 + Oxygen + 2 H+ <=> 5,7,24(28)-Ergostatrienol + 2 Ferricytochrome b5 + 2 H2O (R07505). Catalysed by Delta7-sterol 5-desaturase: SC5D.
- 24-Methylenecholesterol <=> 24-epi-Campesterol. 24-Methylenecholesterol + NADPH + H+ <=> 24-epi-Campesterol + NADP+ (R11096, EC 1.3.1.-). Catalysed by Delta24-sterol reductase: DHCR24.
- beta-Alanine <=> beta-Alanyl-L-lysine. ATP + L-Lysine + beta-Alanine <=> ADP + Orthophosphate + beta-Alanyl-L-lysine (R00910, EC 6.3.2.11). Catalysed by carnosine synthase: CARNS1 (141950496).
- beta-Alanine <=> Carnosine. ATP + L-Histidine + beta-Alanine <=> ADP + Orthophosphate + Carnosine (R01164, EC 6.3.2.11). Catalysed by carnosine synthase: CARNS1.
- Carnosine <=> beta-Alanyl-N(pi)-methyl-L-histidine. S-Adenosyl-L-methionine + Carnosine <=> S-Adenosyl-L-homocysteine + beta-Alanyl-N(pi)-methyl-L-histidine (R02144, EC 2.1.1.22). Catalysed by carnosine N-methyltransferase: CARNMT1 (141937765).
- beta-Alanine <=> Carnosine. Carnosine + H2O <=> beta-Alanine + L-Histidine (R01166, EC 3.4.13.18, 3.4.13.20). Catalysed by beta-Ala-His dipeptidase: CNDP1 (141954090); cytosolic nonspecific dipeptidase: CNDP2 (141946819).
- beta-Alanine + N(pi)-Methyl-L-histidine <=> beta-Alanyl-N(pi)-methyl-L-histidine. ATP + N(pi)-Methyl-L-histidine + beta-Alanine <=> ADP + Orthophosphate + beta-Alanyl-N(pi)-methyl-L-histidine (R03286, EC 6.3.2.11). Catalysed by carnosine synthase: CARNS1.
- beta-Alanine + N(pi)-Methyl-L-histidine <=> beta-Alanyl-N(pi)-methyl-L-histidine. beta-Alanyl-N(pi)-methyl-L-histidine + H2O <=> beta-Alanine + N(pi)-Methyl-L-histidine (R03288, EC 3.4.13.20). Catalysed by beta-Ala-His dipeptidase: CNDP1.
- 3-Oxopropanoate <=> beta-Alanine. beta-Alanine + 2-Oxoglutarate <=> 3-Oxopropanoate + L-Glutamate (R00908, EC 2.6.1.19). Catalysed by 4-aminobutyrate aminotransferase / (S)-3-amino-2-methylpropionate transaminase: ABAT.
- Propanoyl-CoA <=> (S)-Methylmalonyl-CoA. (S)-Methylmalonyl-CoA <=> Propanoyl-CoA + CO2 (R00923, EC 4.1.1.-). Catalysed by ethylmalonyl-CoA/methylmalonyl-CoA decarboxylase: ECHDC1 (141940846).
- Methylmalonate <=> (R)-Methylmalonyl-CoA. Methylmalonate + CoA + ATP <=> (R)-Methylmalonyl-CoA + AMP + Diphosphate (R03383, EC 6.2.1.-). Catalysed by malonyl-CoA/methylmalonyl-CoA synthetase: ACSF3 (141948575).
- Propanoyl-CoA <=> 2-Methylacetoacetyl-CoA. Propanoyl-CoA + Acetyl-CoA <=> CoA + 2-Methylacetoacetyl-CoA (R00927, EC 2.3.1.16). Catalysed by acetyl-CoA acyltransferase 2: ACAA2; acetyl-CoA acyltransferase: HADHB; acetyl-CoA acyltransferase 1: ACAA1.
- Propanoyl-CoA <=> Enzyme N6-(S-propyldihydrolipoyl)lysine. Propanoyl-CoA + Enzyme N6-(dihydrolipoyl)lysine <=> CoA + Enzyme N6-(S-propyldihydrolipoyl)lysine (R10998, EC 2.3.1.168). Catalysed by 2-oxoisovalerate dehydrogenase E2 component (dihydrolipoyl transacylase): DBT.
- 2,5-Dichloro-4-oxohex-2-enedioate <=> 2,5-Dichloro-carboxymethylenebut-2-en-4-olide. 2,5-Dichloro-carboxymethylenebut-2-en-4-olide + H2O <=> 2,5-Dichloro-4-oxohex-2-enedioate (R06835, EC 3.1.1.45). Catalysed by carboxymethylenebutenolidase: 141937023, CMBL (141954020).
- L-Glutamate <=> L-Glutamine. L-Glutamine + H2O <=> L-Glutamate + Ammonia (R00256, EC 3.5.1.2, 6.3.5.5). Catalysed by glutaminase: GLS (141945129); carbamoyl-phosphate synthase / aspartate carbamoyltransferase / dihydroorotase: CAD.
- 2-Oxoglutaramate <=> 2-Oxoglutarate. 2-Oxoglutaramate + H2O <=> 2-Oxoglutarate + Ammonia (R00269, EC 3.5.1.3). Catalysed by omega-amidase: NIT2 (141935556).
- 2-Oxoglutarate <=> L-Glutamate. L-Glutamate + NAD+ + H2O <=> 2-Oxoglutarate + Ammonia + NADH + H+ (R00243, EC 1.4.1.3). Catalysed by glutamate dehydrogenase (NAD(P)+): GLUD1.
- Glycine + 2-Oxoglutarate <=> Glyoxylate + L-Glutamate. Glycine + H2O + Oxygen <=> Glyoxylate + Ammonia + Hydrogen peroxide (R00366, EC 1.4.3.3). Catalysed by D-amino-acid oxidase: DAO (141951414).
- Glyoxylate <=> Glycolate. Glycolate + NADP+ <=> Glyoxylate + NADPH + H+ (R00465, EC 1.1.1.79). Catalysed by glyoxylate/hydroxypyruvate reductase: GRHPR.
- Glyoxylate <=> (4R)-4-Hydroxy-2-oxoglutarate. (4R)-4-Hydroxy-2-oxoglutarate <=> Pyruvate + Glyoxylate (R00471, EC 4.1.3.16). Catalysed by 4-hydroxy-2-oxoglutarate aldolase: HOGA1 (141946011).
- (4R)-4-Hydroxy-2-oxoglutarate <=> L-erythro-4-Hydroxyglutamate. L-erythro-4-Hydroxyglutamate + 2-Oxoglutarate <=> (4R)-4-Hydroxy-2-oxoglutarate + L-Glutamate (R05052, EC 2.6.1.1). Catalysed by aspartate aminotransferase, cytoplasmic: GOT1; aspartate aminotransferase, mitochondrial: GOT2.
- L-Serine + Glyoxylate <=> Glycine + Hydroxypyruvate. L-Serine + Pyruvate <=> Hydroxypyruvate + L-Alanine (R00585, EC 2.6.1.51). Catalysed by alanine-glyoxylate transaminase / serine-glyoxylate transaminase / serine-pyruvate transaminase: AGXT.
- Pyridoxine <=> Pyridoxine phosphate. ATP + Pyridoxine <=> ADP + Pyridoxine phosphate (R01909, EC 2.7.1.35). Catalysed by pyridoxine kinase: PDXK (141939194).
- Pyridoxine <=> Pyridoxine phosphate. Pyridoxine + Orthophosphate <=> Pyridoxine phosphate + H2O (R01911, EC 3.1.3.74). Catalysed by pyridoxal phosphatase: PDXP (141944528); pyridoxal phosphate phosphatase PHOSPHO2: PHOSPHO2 (141945301).
- Hydroxypyruvate <=> 2-Hydroxy-3-oxopropanoate (R01394, EC 5.3.1.22). Catalysed by hydroxypyruvate isomerase: HYI (141946463).
- Glycine <=> L-2-Amino-3-oxobutanoic acid. Acetyl-CoA + Glycine <=> CoA + L-2-Amino-3-oxobutanoic acid (R00371, EC 2.3.1.29). Catalysed by glycine C-acetyltransferase: GCAT (141944520).
- L-Threonine <=> L-2-Amino-3-oxobutanoic acid. L-Threonine + NAD+ <=> L-2-Amino-3-oxobutanoic acid + NADH + H+ (R01465, EC 1.1.1.103). Catalysed by threonine 3-dehydrogenase: 141940447.
- L-Aspartate <=> N-Acetyl-L-aspartate. Acetyl-CoA + L-Aspartate <=> CoA + N-Acetyl-L-aspartate (R00487, EC 2.3.1.17). Catalysed by aspartate N-acetyltransferase: ASPNAT (141942428).
- L-Aspartate <=> N-Acetyl-L-aspartate. N-Acetyl-L-aspartate + H2O <=> Acetate + L-Aspartate (R00488, EC 3.5.1.15). Catalysed by aspartoacylase: ASPA (141952483).
- D-Aspartate <=> Oxaloacetate. D-Aspartate + H2O + Oxygen <=> Oxaloacetate + Ammonia + Hydrogen peroxide (R00359, EC 1.4.3.1). Catalysed by D-aspartate oxidase: DDO (141940782).
- Acetate <=> Acetyl-CoA. Acetyl-CoA + H2O <=> CoA + Acetate (R00227, EC 3.1.2.1). Catalysed by acetyl-CoA hydrolase: ACOT12 (141937760).
- Acetate <=> Acetyl adenylate. ATP + Acetate <=> Diphosphate + Acetyl adenylate (R00316, EC 6.2.1.1). Catalysed by acetyl-CoA synthetase: ACSS1, 141943313, ACSS2.
- Acetyl adenylate <=> Acetyl-CoA. Acetyl adenylate + CoA <=> AMP + Acetyl-CoA (R00236, EC 6.2.1.1). Catalysed by acetyl-CoA synthetase: ACSS1, 141943313, ACSS2.
- Acetaldehyde <=> Acetate. Acetaldehyde + NAD+ + H2O <=> Acetate + NADH + H+ (R00710, EC 1.2.1.3). Catalysed by aldehyde dehydrogenase (NAD+): ALDH2, ALDH3A2; aldehyde dehydrogenase family 9 member A1: ALDH9A1; aldehyde dehydrogenase family 7 member A1: ALDH7A1.
- Acetaldehyde <=> Acetate. Acetaldehyde + NADP+ + H2O <=> Acetate + NADPH + H+ (R00711, EC 1.2.1.5). Catalysed by aldehyde dehydrogenase (NAD(P)+): ALDH3B1.
- Acetyl phosphate <=> Acetate. Acetyl phosphate + H2O <=> Acetate + Orthophosphate (R00317, EC 3.6.1.7). Catalysed by acylphosphatase: ACYP2 (141941583), ACYP1 (141943332).
- Pyruvate <=> Acetyl-CoA. Pyruvate + CoA + NAD+ <=> Acetyl-CoA + CO2 + NADH + H+ (R00209, EC 1.2.1.104). Catalysed by pyruvate dehydrogenase E1 component subunit alpha: PDHA1 (141939278); pyruvate dehydrogenase E1 component subunit beta: PDHB (141947675); dihydrolipoyl dehydrogenase: DLD; pyruvate dehydrogenase E2 component (dihydrolipoyllysine-residue acetyltransferase): DLAT (141935118).
- Pyruvate <=> (S)-Lactate. (S)-Lactate + NAD+ <=> Pyruvate + NADH + H+ (R00703, EC 1.1.1.27). Catalysed by L-lactate dehydrogenase: LDHB (141944593), 141950162.
- Pyruvate <=> L-Cysteine. L-Cysteine + H2O <=> Hydrogen sulfide + Pyruvate + Ammonia (R00782, EC 4.4.1.13). Catalysed by kynurenine---oxoglutarate transaminase / cysteine-S-conjugate beta-lyase / glutamine---phenylpyruvate transaminase: KYAT3.
- L-Cystine <=> Thiocysteine. L-Cystine + H2O <=> Pyruvate + Ammonia + Thiocysteine (R02408, EC 4.4.1.13). Catalysed by kynurenine---oxoglutarate transaminase / cysteine-S-conjugate beta-lyase / glutamine---phenylpyruvate transaminase: KYAT3.
- L-Cysteate <=> 3-Sulfopyruvate. L-Cysteate + 2-Oxoglutarate <=> 3-Sulfopyruvate + L-Glutamate (R02433, EC 2.6.1.1). Catalysed by aspartate aminotransferase, cytoplasmic: GOT1; aspartate aminotransferase, mitochondrial: GOT2.
- Pyruvate <=> Mercaptopyruvate. Mercaptopyruvate + Thioredoxin <=> Hydrogen sulfide + Pyruvate + Thioredoxin disulfide (R03105, EC 2.8.1.2). Catalysed by thiosulfate/3-mercaptopyruvate sulfurtransferase: 141944541, MPST (141944542).
- Mercaptopyruvate <=> L-Cysteine. L-Cysteine + 2-Oxoglutarate <=> Mercaptopyruvate + L-Glutamate (R00895, EC 2.6.1.3). Catalysed by cysteine transaminase: CISD1 (141945716).
- 3-Sulfinylpyruvate <=> 3-Sulfino-L-alanine. 3-Sulfino-L-alanine + 2-Oxoglutarate <=> 3-Sulfinylpyruvate + L-Glutamate (R02619, EC 2.6.1.1). Catalysed by aspartate aminotransferase, cytoplasmic: GOT1; aspartate aminotransferase, mitochondrial: GOT2.
- 3-Sulfino-L-alanine <=> L-Cysteine. L-Cysteine + Oxygen <=> 3-Sulfino-L-alanine (R00893, EC 1.13.11.20). Catalysed by cysteine dioxygenase: CDO1 (141938049).
- L-Cysteine + [Enzyme]-cysteine <=> [Enzyme]-S-sulfanylcysteine. [Enzyme]-cysteine + L-Cysteine <=> [Enzyme]-S-sulfanylcysteine + L-Alanine (R07460, EC 2.8.1.7). Catalysed by cysteine desulfurase: NFS1 (141951555).
- 3-Sulfino-L-alanine <=> Hypotaurine. 3-Sulfino-L-alanine <=> Hypotaurine + CO2 (R02466, EC 4.1.1.15). Catalysed by glutamate decarboxylase: GAD2, GAD1.
- Taurine <=> L-Cysteate. L-Cysteate <=> Taurine + CO2 (R01682, EC 4.1.1.15). Catalysed by glutamate decarboxylase: GAD2, GAD1.
- Hypotaurine <=> Taurine. Hypotaurine + NADPH + H+ + Oxygen <=> Taurine + NADP+ + H2O (R12959, EC 1.8.1.-). Catalysed by dimethylaniline monooxygenase (N-oxide forming) / hypotaurine monooxygenase: 141946669.
- Mercaptopyruvate <=> L-Cysteine. L-Cysteine + 2-Oxoglutarate <=> Mercaptopyruvate + Glutamate (R00896, EC 2.6.1.1). Catalysed by aspartate aminotransferase, cytoplasmic: GOT1; aspartate aminotransferase, mitochondrial: GOT2.
- Phosphoenolpyruvate <=> Pyruvate. Nucleoside triphosphate + Pyruvate <=> NDP + Phosphoenolpyruvate (R02320, EC 2.7.1.40). Catalysed by pyruvate kinase: PKM.
- 2-Oxoglutarate <=> Succinyl-CoA. 2-Oxoglutarate + CoA + NAD+ <=> Succinyl-CoA + CO2 + NADH + H+ (R08549, EC 1.2.1.105). Catalysed by 2-oxoglutarate dehydrogenase E1 component: OGDH, OGDHL; dihydrolipoyl dehydrogenase: DLD; 2-oxoglutarate dehydrogenase E2 component (dihydrolipoamide succinyltransferase): DLST.
- D-Glutamate <=> D-Glutamine. D-Glutamine + H2O <=> D-Glutamate + Ammonia (R01579, EC 3.5.1.2). Catalysed by glutaminase: GLS.
- D-Glutamate <=> 5-Oxo-D-proline. D-Glutamate <=> 5-Oxo-D-proline + H2O (R01583, EC 4.2.1.48). Catalysed by D-glutamate cyclase: DGLUCY (141943400).
- trans,trans-Farnesyl diphosphate <=> Squalene. 2 trans,trans-Farnesyl diphosphate + NADPH + H+ <=> Squalene + 2 Diphosphate + NADP+ (R06223, EC 2.5.1.21). Catalysed by farnesyl-diphosphate farnesyltransferase: FDFT1.
- Lanosterol <=> 4,4-Dimethyl-5alpha-cholesta-8,14,24-trien-3beta-ol. Lanosterol + 6 Reduced ferredoxin + 6 H+ + 3 Oxygen <=> 4,4-Dimethyl-5alpha-cholesta-8,14,24-trien-3beta-ol + Formate + 6 Oxidized ferredoxin + 4 H2O (R12323, EC 1.14.15.36). Catalysed by sterol 14alpha-demethylase: CYP51A1.
- Zymosterol <=> 5alpha-Cholesta-7,24-dien-3beta-ol (R04804, EC 5.3.3.5). Catalysed by cholestenol Delta-isomerase: EBP.
- Desmosterol <=> Cholesterol. Cholesterol + NADP+ <=> Desmosterol + H+ + NADPH (R01457, EC 1.3.1.72). Catalysed by Delta24-sterol reductase: DHCR24.
- 7-Dehydrodesmosterol <=> 7-Dehydrocholesterol. 7-Dehydrodesmosterol + NADPH + H+ <=> 7-Dehydrocholesterol + NADP+ (R07507, EC 1.3.1.72). Catalysed by Delta24-sterol reductase: DHCR24.
- Lathosterol <=> 5alpha-Cholesta-7,24-dien-3beta-ol. Lathosterol + NADP+ <=> 5alpha-Cholesta-7,24-dien-3beta-ol + NADPH + H+ (R05703, EC 1.3.1.72). Catalysed by Delta24-sterol reductase: DHCR24.
- 2-Methylpropanoyl-CoA <=> 2-Methylprop-2-enoyl-CoA. 2-Methylpropanoyl-CoA + Acceptor <=> 2-Methylprop-2-enoyl-CoA + Reduced acceptor (R02661, EC 1.3.8.1, 1.3.8.5, 1.3.8.7). Catalysed by butyryl-CoA dehydrogenase: ACADS; acyl-CoA dehydrogenase: ACADM; short-chain 2-methylacyl-CoA dehydrogenase: ACADSB.
- 2-Methylprop-2-enoyl-CoA <=> (S)-3-Hydroxyisobutyryl-CoA. 2-Methylprop-2-enoyl-CoA + H2O <=> (S)-3-Hydroxyisobutyryl-CoA (R04224, EC 4.2.1.17). Catalysed by enoyl-CoA hydratase: ECHS1; enoyl-CoA hydratase / 3-hydroxyacyl-CoA dehydrogenase / 3,2-trans-enoyl-CoA isomerase: EHHADH; enoyl-CoA hydratase / long-chain 3-hydroxyacyl-CoA dehydrogenase: HADHA.
- (S)-3-Hydroxyisobutyryl-CoA <=> (S)-3-Hydroxyisobutyrate. (S)-3-Hydroxyisobutyryl-CoA + H2O <=> CoA + (S)-3-Hydroxyisobutyrate (R05064, EC 3.1.2.4). Catalysed by 3-hydroxyisobutyryl-CoA hydrolase: HIBCH.
- (S)-3-Hydroxyisobutyrate <=> (S)-Methylmalonate semialdehyde. (S)-3-Hydroxyisobutyrate + NAD+ <=> (S)-Methylmalonate semialdehyde + NADH + H+ (R05066, EC 1.1.1.31). Catalysed by 3-hydroxyisobutyrate dehydrogenase: HIBADH (141940705).
- (S)-Methylmalonate semialdehyde <=> Propanoyl-CoA. (S)-Methylmalonate semialdehyde + CoA + NAD+ <=> Propanoyl-CoA + CO2 + NADH + H+ (R00935, EC 1.2.1.27). Catalysed by malonate-semialdehyde dehydrogenase (acetylating) / methylmalonate-semialdehyde dehydrogenase: ALDH6A1.
- (S)-Methylmalonate semialdehyde <=> Methylmalonate. (S)-Methylmalonate semialdehyde + NAD+ + H2O <=> Methylmalonate + NADH + H+ (R03869, EC 1.2.1.3). Catalysed by aldehyde dehydrogenase (NAD+): ALDH2, ALDH3A2; aldehyde dehydrogenase family 9 member A1: ALDH9A1; aldehyde dehydrogenase family 7 member A1: ALDH7A1.
- (S)-Methylmalonate semialdehyde <=> Methylmalonate. Methylmalonate + Hydrogen peroxide <=> (S)-Methylmalonate semialdehyde + Oxygen + H2O (R03871, EC 1.2.3.1). Catalysed by aldehyde oxidase: AOX1.
- (S)-Methylmalonate semialdehyde <=> L-3-Aminoisobutanoate. L-3-Aminoisobutanoate + 2-Oxoglutarate <=> (S)-Methylmalonate semialdehyde + L-Glutamate (R04188, EC 2.6.1.22). Catalysed by 4-aminobutyrate aminotransferase / (S)-3-amino-2-methylpropionate transaminase: ABAT.
- 2-Methylpropanoyl-CoA <=> [Dihydrolipoyllysine-residue (2-methylpropanoyl)transferase] S-(2-methylpropanoyl)dihydrolipoyllysine. 2-Methylpropanoyl-CoA + Enzyme N6-(dihydrolipoyl)lysine <=> CoA + [Dihydrolipoyllysine-residue (2-methylpropanoyl)transferase] S-(2-methylpropanoyl)dihydrolipoyllysine (R02662, EC 2.3.1.168). Catalysed by 2-oxoisovalerate dehydrogenase E2 component (dihydrolipoyl transacylase): DBT.
- (9Z,12Z,15Z)-Octadecatrienoic acid <=> Phosphatidylcholine. Phosphatidylcholine + H2O <=> 1-Acyl-sn-glycero-3-phosphocholine + (9Z,12Z,15Z)-Octadecatrienoic acid (R07859, EC 3.1.1.4). Catalysed by secretory phospholipase A2: 141936015, PLA2G12A (141942856), PLA2G12B (141945728), PLA2G10 (141950525), PLA2G1B (141951316), PLA2G3 (141951437), 141953840, 141953842; phospholipase B1, membrane-associated: PLB1 (141941854); cytosolic phospholipase A2: PLA2G4F (141943145), PLA2G4A (141946776); calcium-independent phospholipase A2: PLA2G6 (141944509).
- Phosphatidylcholine <=> Phosphatidate. Phosphatidylcholine + H2O <=> Phosphatidate + Choline (R01310, EC 3.1.4.4). Catalysed by phospholipase D1/2: PLD1 (141947418); phospholipase D3/4: 141935910, PLD4 (141943546).
- Phosphatidylcholine <=> Phosphatidylserine. Phosphatidylcholine + L-Serine <=> Phosphatidylserine + Choline (R07377). Catalysed by phosphatidylserine synthase 1: PTDSS1 (141950319).
- Phenylacetic acid <=> Phenylacetaldehyde. Phenylacetaldehyde + NAD+ + H2O <=> Phenylacetic acid + NADH + H+ (R02536, EC 1.2.1.5). Catalysed by aldehyde dehydrogenase (NAD(P)+): ALDH3B1.
- Phenylacetic acid <=> Phenylacetaldehyde. Phenylacetaldehyde + NADP+ + H2O <=> Phenylacetic acid + NADPH + H+ (R02537, EC 1.2.1.5). Catalysed by aldehyde dehydrogenase (NAD(P)+): ALDH3B1.
- 3-Fumarylpyruvate <=> Fumarate + Pyruvate. 3-Fumarylpyruvate + H2O <=> Fumarate + Pyruvate (R01085, EC 3.7.1.5). Catalysed by acylpyruvate hydrolase: FAHD1 (141950743).
- Gentisate aldehyde <=> 2,5-Dihydroxybenzoate. 2,5-Dihydroxybenzoate + Hydrogen peroxide <=> Gentisate aldehyde + Oxygen + H2O (R02657, EC 1.2.3.1). Catalysed by aldehyde oxidase: AOX1.
- L-Phenylalanine <=> Phenethylamine. L-Phenylalanine <=> Phenethylamine + CO2 (R00699, EC 4.1.1.28). Catalysed by aromatic-L-amino-acid/L-tryptophan decarboxylase: DDC.
- L-Phenylalanine <=> L-Tyrosine. Tetrahydrobiopterin + L-Phenylalanine + Oxygen <=> Dihydrobiopterin + L-Tyrosine + H2O (R01795, EC 1.14.16.1). Catalysed by phenylalanine-4-hydroxylase: PAH (141944747).
- L-Tyrosine + 3,4-Dihydroxy-L-phenylalanine <=> Dopaquinone. 3,4-Dihydroxy-L-phenylalanine + L-Tyrosine + Oxygen <=> Dopaquinone + 3,4-Dihydroxy-L-phenylalanine + H2O (R02078, EC 1.14.18.1). Catalysed by tyrosinase: TYR.
- 4-Hydroxyphenylacetaldehyde <=> 4-Hydroxyphenylacetate. 4-Hydroxyphenylacetaldehyde + NAD+ + H2O <=> 4-Hydroxyphenylacetate + NADH + H+ (R02695, EC 1.2.1.5). Catalysed by aldehyde dehydrogenase (NAD(P)+): ALDH3B1.
- 4-Hydroxyphenylacetaldehyde <=> 4-Hydroxyphenylacetate. 4-Hydroxyphenylacetaldehyde + NADP+ + H2O <=> 4-Hydroxyphenylacetate + NADPH + H+ (R02697, EC 1.2.1.5). Catalysed by aldehyde dehydrogenase (NAD(P)+): ALDH3B1.
- cis-Aconitate <=> Itaconate. cis-Aconitate <=> Itaconate + CO2 (R02243, EC 4.1.1.6). Catalysed by aconitate decarboxylase: ACOD1 (141939543), 141949362.
- 3-Phospho-D-glyceroyl phosphate <=> 2,3-Bisphospho-D-glycerate (R01662, EC 5.4.2.4). Catalysed by bisphosphoglycerate/phosphoglycerate mutase: BPGM.
- 2,3-Bisphospho-D-glycerate <=> 3-Phospho-D-glycerate. 2,3-Bisphospho-D-glycerate + Protein histidine <=> 3-Phospho-D-glycerate + Protein N(tau)-phospho-L-histidine (R01516, EC 5.4.2.11). Catalysed by bisphosphoglycerate/phosphoglycerate mutase: BPGM.
- 2,3-Bisphospho-D-glycerate <=> 2-Phospho-D-glycerate. 2,3-Bisphospho-D-glycerate + H2O <=> 2-Phospho-D-glycerate + Orthophosphate (R09532, EC 3.1.3.80). Catalysed by multiple inositol-polyphosphate phosphatase / 2,3-bisphosphoglycerate 3-phosphatase: MINPP1 (141945708).
- D-Ribulose 5-phosphate <=> D-Ribulose. ATP + D-Ribulose <=> ADP + D-Ribulose 5-phosphate (R01526, EC 2.7.1.47). Catalysed by D-ribulokinase: FGGY (141946327).
- GTP <=> GMP. GTP + H2O <=> GMP + Diphosphate (R00426, EC 3.6.1.9). Catalysed by ectonucleotide pyrophosphatase/phosphodiesterase family member 1/3: ENPP3, ENPP1.
- GMP <=> GDP. GDP + H2O <=> GMP + Orthophosphate (R00328, EC 3.6.1.5, 3.6.1.6). Catalysed by apyrase: ENTPD3, ENTPD1, 141952911, 141952943, ENTPD8; ectonucleoside triphosphate diphosphohydrolase 5/6: ENTPD6 (141941432), ENTPD5 (141943310); soluble calcium-activated nucleotidase 1: CANT1 (141952223); ectonucleoside triphosphate diphosphohydrolase 4: ENTPD4 (141935834).
- GDP <=> GTP. GTP + H2O <=> GDP + Orthophosphate (R00335, EC 3.6.1.5). Catalysed by apyrase: ENTPD3, ENTPD1, 141952911, 141952943, ENTPD8.
- GDP <=> GTP. GTP + Pyruvate <=> GDP + Phosphoenolpyruvate (R00430, EC 2.7.1.40). Catalysed by pyruvate kinase: PKM.
- GTP <=> 3',5'-Cyclic GMP. GTP <=> 3',5'-Cyclic GMP + Diphosphate (R00434, EC 4.6.1.1, 4.6.1.2). Catalysed by adenylate cyclase 1: ADCY1 (141944005); adenylate cyclase 2: ADCY2 (141945879); adenylate cyclase 3: ADCY3 (141940421); adenylate cyclase 5: ADCY5 (141945436); adenylate cyclase 6: ADCY6 (141936702); adenylate cyclase 7: ADCY7 (141948651); adenylate cyclase 8: ADCY8 (141951559); adenylate cyclase 9: ADCY9 (141950901); guanylate cyclase soluble subunit alpha: GUCY1A2 (141939766), GUCY1A1 (141942734); guanylate cyclase soluble subunit beta: GUCY1B1 (141942733), 141947283; heat-stable enterotoxin receptor: GUCY2C (141943772); atrial natriuretic peptide receptor 1: NPR1 (141936418); atrial natriuretic peptide receptor 2: NPR2 (141937523).
- 3',5'-Cyclic GMP <=> GMP. 3',5'-Cyclic GMP + H2O <=> GMP (R01234, EC 3.1.4.17, 3.1.4.35). Catalysed by cGMP-inhibited 3',5'-cyclic phosphodiesterase B: PDE3B (141950353); dual 3',5'-cyclic-AMP and -GMP phosphodiesterase 11: PDE11A (141944954); calcium/calmodulin-dependent 3',5'-cyclic nucleotide phosphodiesterase: PDE1B (141936628), PDE1A (141945224), PDE1C (141948487); rod cGMP-specific 3',5'-cyclic phosphodiesterase subunit beta: PDE6B (141937622); cone cGMP-specific 3',5'-cyclic phosphodiesterase subunit alpha': PDE6C (141945965); retinal rod rhodopsin-sensitive cGMP 3',5'-cyclic phosphodiesterase subunit delta: PDE6D (141947488); retinal rod rhodopsin-sensitive cGMP 3',5'-cyclic phosphodiesterase subunit gamma: PDE6G (141952243); retinal cone rhodopsin-sensitive cGMP 3',5'-cyclic phosphodiesterase subunit gamma: PDE6H (141944374); cGMP-specific 3',5'-cyclic phosphodiesterase: PDE5A (141942949); cGMP-dependent 3',5'-cyclic phosphodiesterase: PDE2A (141939915); cAMP and cAMP-inhibited cGMP 3',5'-cyclic phosphodiesterase 10: PDE10A (141941011); cGMP-inhibited 3',5'-cyclic phosphodiesterase A: PDE3A (141944612).
- Guanine <=> GMP. GMP + Diphosphate <=> Guanine + 5-Phospho-alpha-D-ribose 1-diphosphate (R01229, EC 2.4.2.8). Catalysed by hypoxanthine phosphoribosyltransferase: 141948695, HPRT1 (141949360).
- Xanthine <=> Xanthosine 5'-phosphate. Xanthosine 5'-phosphate + Diphosphate <=> Xanthine + 5-Phospho-alpha-D-ribose 1-diphosphate (R02142, EC 2.4.2.8). Catalysed by hypoxanthine phosphoribosyltransferase: 141948695, HPRT1.
- Xanthosine 5'-phosphate <=> Xanthosine. Xanthosine 5'-phosphate + H2O <=> Xanthosine + Orthophosphate (R02719, EC 3.1.3.5). Catalysed by 5'-nucleotidase: 141935692, NT5C1B, NT5C2, 141950067, NT5M, NT5C, NT5C1A; 5'-nucleotidase: NT5E.
- 1,7-Dimethylxanthine <=> 1,7-Dimethyluric acid. 1,7-Dimethylxanthine + Oxygen + H2O <=> 1,7-Dimethyluric acid + Hydrogen peroxide (R07977, EC 1.17.3.2). Catalysed by xanthine dehydrogenase/oxidase: XDH.
- dGTP <=> dGMP. dGTP + H2O <=> dGMP + Diphosphate (R01855, EC 3.6.1.-). Catalysed by XTP/dITP diphosphohydrolase: ITPA (141946679).
- Deoxyguanosine <=> dGMP. ATP + Deoxyguanosine <=> ADP + dGMP (R01967, EC 2.7.1.113). Catalysed by deoxycitidine/deoxyadenosine/deoxyguanosine kinase: DCK (141942901), 141949978.
- Deoxyguanosine <=> dGMP. dGMP + H2O <=> Deoxyguanosine + Orthophosphate (R01968, EC 3.1.3.5, 3.1.3.89). Catalysed by 5'-nucleotidase: 141935692, NT5C1B, NT5C2, 141950067, NT5M, NT5C, NT5C1A; 5'-deoxynucleotidase: HDDC2 (141940840); 5'-nucleotidase: NT5E.
- Dihydrofolate <=> Folate. Dihydrofolate + NAD+ <=> Folate + NADH + H+ (R02235, EC 1.5.1.3). Catalysed by dihydrofolate reductase: DHFR.
- Folate <=> Tetrahydrofolate. Tetrahydrofolate + 2 NAD+ <=> Folate + 2 NADH + 2 H+ (R00937, EC 1.5.1.3). Catalysed by dihydrofolate reductase: DHFR.
- Tetrahydrofolate <=> 10-Formyltetrahydrofolate. 10-Formyltetrahydrofolate + NADP+ + H2O <=> Tetrahydrofolate + CO2 + NADPH + H+ (R00941, EC 1.5.1.6). Catalysed by formyltetrahydrofolate dehydrogenase: ALDH1L2 (141944758).
- 5,10-Methylenetetrahydrofolate <=> 5-Methyltetrahydrofolate. 5-Methyltetrahydrofolate + NADP+ <=> 5,10-Methylenetetrahydrofolate + NADPH + H+ (R01224, EC 1.5.1.53). Catalysed by methylenetetrahydrofolate reductase (NADPH): MTHFR (141953970).
- Folinic acid <=> 5,10-Methenyltetrahydrofolate. ATP + Folinic acid + H+ <=> ADP + Orthophosphate + 5,10-Methenyltetrahydrofolate (R02301, EC 6.3.3.2). Catalysed by 5-formyltetrahydrofolate cyclo-ligase: MTHFS (141948124).
- Tetrahydrofolate <=> 10-Formyltetrahydrofolate. L-Methionyl-tRNA + 10-Formyltetrahydrofolate <=> Tetrahydrofolate + N-Formylmethionyl-tRNA (R03940, EC 2.1.2.9). Catalysed by methionyl-tRNA formyltransferase: MTFMT (141948058).
- Tetrahydrofolate <=> 5,10-Methenyltetrahydrofolate. 5'-Phosphoribosylglycinamide + 5,10-Methenyltetrahydrofolate + H2O <=> 5'-Phosphoribosyl-N-formylglycinamide + Tetrahydrofolate (R04326, EC 2.1.2.2). Catalysed by phosphoribosylamine--glycine ligase / phosphoribosylglycinamide formyltransferase / phosphoribosylformylglycinamidine cyclo-ligase: 141939122, GART.
